# Cardiolipin Biosynthesis CL(18:4(6Z,9Z,12Z,15Z)/16:0/20:5(5Z,8Z,11Z,14Z,17Z)/22:5(4Z,7Z,10Z,13Z,16Z)) (SMP0297288)

Organism: Mus musculus
Category: Metabolite Pathway / Metabolic

## Reactions among these elements
1. Dihydroxyacetone phosphate + NADH => Glycerol 3-phosphate + NAD; catalyst: Glycerol-3-phosphate dehydrogenase [NAD(+)], cytoplasmic (Gpd1)
2. Stearidonoyl-CoA + Glycerol 3-phosphate => Coenzyme A + LysoPA(18:4(6Z,9Z,12Z,15Z)/0:0); catalyst: Glycerol-3-phosphate acyltransferase (Gpam)

## Proteins
Glycerol-3-phosphate dehydrogenase [NAD(+)], cytoplasmic (Gpd1, P13707); Glycerol-3-phosphate dehydrogenase [NAD(+)], cytoplasmic (Gpd1, Q5DTS5); 1-Acyl-sn-glycerol-3-phosphate acyltransferase epsilon (Agpat5, Q9D1E8); 1-acyl-sn-glycerol-3-phosphate acyltransferase epsilon (Agpat5, Q8CGN6); Phosphatidate cytidylyltransferase 2 (Cds2, Q99L43); Phosphatidate cytidylyltransferase 2 (Cds2, Q6NSU1); CDP-diacylglycerol--glycerol-3-phosphate 3-phosphatidyltransferase, mitochondrial (Pgs1, Q8BHF7); CDP-diacylglycerol--glycerol-3-phosphate 3-phosphatidyltransferase, mitochondrial (Pgs1, Q8R4R7); Phosphatidylglycerophosphatase and protein-tyrosine phosphatase 1 (Ptpmt1, Q66GT5); Phosphatidylglycerophosphatase and protein-tyrosine phosphatase 1 (Ptpmt1, Q9D622); Glycerol-3-phosphate acyltransferase

## Genes in the diagram
Gpam

## Metabolites
Coenzyme A; Cytidine monophosphate; Cytidine triphosphate; Dihydroxyacetone phosphate; Glycerol 3-phosphate; Hydrogen Ion; LysoPA(18:4(6Z,9Z,12Z,15Z)/0:0); NAD; NADH; PA(18:4(6Z,9Z,12Z,15Z)/16:0); PG(16:0/16:0); Phosphate; Pyrophosphate; Stearidonoyl-CoA; Water

## Summary
Cardiolipin (CL) is an important component of the inner mitochondrial membrane where it constitutes about 20% of the total lipid composition. It is essential for the optimal function of numerous enzymes that are involved in mitochondrial energy metabolism (Wikipedia). Cardiolipin biosynthesis occurs mainly in the mitochondria, but there also exists an alternative synthesis route for CDP-diacylglycerol that takes place in the endoplasmic reticulum. This second route may supplement this pathway. All membrane-localized enzymes are coloured dark green in the image. First, dihydroxyacetone phosphate (or glycerone phosphate) from glycolysis is used by the cytosolic enzyme glycerol-3-phosphate dehydrogenase [NAD(+)] to synthesize sn-glycerol 3-phosphate. Second, the mitochondrial outer membrane enzyme glycerol-3-phosphate acyltransferase esterifies an acyl-group to the sn-1 position of sn-glycerol 3-phosphate to form 1-acyl-sn-glycerol 3-phosphate (lysophosphatidic acid or LPA). Third, the enzyme 1-acyl-sn-glycerol-3-phosphate acyltransferase converts LPA into phosphatidic acid (PA or 1,2-diacyl-sn-glycerol 3-phosphate) by esterifying an acyl-group to the sn-2 position of the glycerol backbone. PA is then transferred to the inner mitochondrial membrane to continue cardiolipin synthesis. Fourth, magnesium-dependent phosphatidate cytidylyltransferase catalyzes the conversion of PA into CDP-diacylglycerol. Fifth, CDP-diacylglycerol--glycerol-3-phosphate 3-phosphatidyltransferase synthesizes phosphatidylglycerophosphate (PGP). Sixth, phosphatidylglycerophosphatase and protein-tyrosine phosphatase dephosphorylates PGP to form phosphatidylglycerol (PG). Last, cardiolipin synthase catalyzes the synthesis of cardiolipin by transferring a phosphatidyl group from a second CDP-diacylglycerol to PG. It requires a divalent metal cation cofactor.

## References
PMID 3027100, PMID 3755721, PMID 3015943, PMID 1721057, PMID 16682971, PMID 16141072